One subsystem of AGORA2 Escherichia coli KTE175, a genome-scale metabolic model of Escherichia coli KTE175, version 2.01: 1140 reactions (part 6 of 6).

- SCH 57871 [cytosol] → SCH 57871 [periplasm]. beta-glucuronidase reaction product export SCH 57871, periplasmatic, no gene assigned.
- SCH 57871 [extracellular space] ⇌ SCH 57871 [periplasm]. SCH 57871 diffusion extracellular to periplasm, no gene assigned.
- selenite [extracellular space] ⇌ selenite [periplasm]. selenite diffusion extracellular to periplasm, no gene assigned.
- selenate [extracellular space] ⇌ selenate [periplasm]. selenate diffusion extracellular to periplasm, no gene assigned.
- D-serine [extracellular space] ⇌ D-serine [periplasm]. D-serine diffusion extracellular to periplasm, no gene assigned.
- H+ [periplasm] + D-serine [periplasm] ⇌ H+ [cytosol] + D-serine [cytosol]. d_Serine transport via proton symport, periplasmatic, no gene assigned.
- L-serine [extracellular space] ⇌ L-serine [periplasm]. L-serine diffusion extracellular to periplasm, no gene assigned.
- H+ [periplasm] + L-serine [periplasm] → H+ [cytosol] + L-serine [cytosol]. Major Facilitator (Mfs) Tcdb:2.A.18.8.1, periplasmatic, no gene assigned.
- L-serine [periplasm] ⇌ L-serine [cytosol]. Major Facilitator (Mfs) Tcdb:2.A.1.44.1, periplasmatic, no gene assigned.
- Nw 1689 Acyl Glucuronide [extracellular space] ⇌ Nw 1689 Acyl Glucuronide [periplasm]. Nw 1689 Acyl Glucuronide diffusion extracellular to periplasm, no gene assigned.
- H+ [periplasm] + Nw 1689 Acyl Glucuronide [periplasm] → H+ [cytosol] + Nw 1689 Acyl Glucuronide [cytosol]. Glucuronate transport in via proton symport Nw 1689 Acyl Glucuronide, periplasmatic, no gene assigned.
- Nw 1689 (N-Dealkylated Safinamide) [cytosol] → Nw 1689 (N-Dealkylated Safinamide) [periplasm]. beta-glucuronidase reaction product export Nw 1689 (N-Dealkylated Safinamide), periplasmatic, no gene assigned.
- Nw 1689 (N-Dealkylated Safinamide) [extracellular space] ⇌ Nw 1689 (N-Dealkylated Safinamide) [periplasm]. Nw 1689 (N-Dealkylated Safinamide) diffusion extracellular to periplasm, no gene assigned.
- Sulfathiazole Glucuronide [extracellular space] ⇌ Sulfathiazole Glucuronide [periplasm]. Sulfathiazole Glucuronide diffusion extracellular to periplasm, no gene assigned.
- H+ [periplasm] + Sulfathiazole Glucuronide [periplasm] → H+ [cytosol] + Sulfathiazole Glucuronide [cytosol]. Glucuronate transport in via proton symport Sulfathiazole Glucuronide, periplasmatic, no gene assigned.
- Sulfathiazole [cytosol] → Sulfathiazole [periplasm]. beta-glucuronidase reaction product export Sulfathiazole, periplasmatic, no gene assigned.
- Sulfathiazole [extracellular space] ⇌ Sulfathiazole [periplasm]. Sulfathiazole diffusion extracellular to periplasm, no gene assigned.
- Siroheme [extracellular space] ⇌ Siroheme [periplasm]. Siroheme diffusion extracellular to periplasm, no gene assigned.
- ATP [cytosol] + H2O [cytosol] + Siroheme [periplasm] → ADP [cytosol] + H+ [cytosol] + phosphate [cytosol] + Siroheme [cytosol]. Siroheme transport via ABC system, periplasmatic, no gene assigned.
- simvastatin-acyl-glucuronide [extracellular space] ⇌ simvastatin-acyl-glucuronide [periplasm]. simvastatin-acyl-glucuronide diffusion extracellular to periplasm, no gene assigned.
- H+ [periplasm] + simvastatin-acyl-glucuronide [periplasm] → H+ [cytosol] + simvastatin-acyl-glucuronide [cytosol]. Glucuronate transport in via proton symport simvastatin-acyl-glucuronide, periplasmatic, no gene assigned.
- 2-Sulfamoylacetylphenol Glucuronide [extracellular space] ⇌ 2-Sulfamoylacetylphenol Glucuronide [periplasm]. 2-Sulfamoylacetylphenol Glucuronide diffusion extracellular to periplasm, no gene assigned.
- H+ [periplasm] + 2-Sulfamoylacetylphenol Glucuronide [periplasm] → H+ [cytosol] + 2-Sulfamoylacetylphenol Glucuronide [cytosol]. Glucuronate transport in via proton symport 2-Sulfamoylacetylphenol Glucuronide, periplasmatic, no gene assigned.
- 2-Sulfamoylacetylphenol [cytosol] → 2-Sulfamoylacetylphenol [periplasm]. beta-glucuronidase reaction product export 2-Sulfamoylacetylphenol, periplasmatic, no gene assigned.
- 2-Sulfamoylacetylphenol [extracellular space] ⇌ 2-Sulfamoylacetylphenol [periplasm]. 2-Sulfamoylacetylphenol diffusion extracellular to periplasm, no gene assigned.
- simvastatin dihydroxy acid form [cytosol] → simvastatin dihydroxy acid form [periplasm]. beta-glucuronidase reaction product export simvastatin dihydroxy acid form, periplasmatic, no gene assigned.
- simvastatin dihydroxy acid form [extracellular space] ⇌ simvastatin dihydroxy acid form [periplasm]. simvastatin dihydroxy acid form diffusion extracellular to periplasm, no gene assigned.
- SN38 glucuronide [extracellular space] ⇌ SN38 glucuronide [periplasm]. SN38 glucuronide diffusion extracellular to periplasm, no gene assigned.
- H+ [periplasm] + SN38 glucuronide [periplasm] → H+ [cytosol] + SN38 glucuronide [cytosol]. Glucuronate transport in via proton symport SN38 glucuronide, periplasmatic, no gene assigned.
- SN-38 [cytosol] → SN-38 [periplasm]. beta-glucuronidase reaction product export SN-38 (active metabolite of irinotecan), periplasmatic, no gene assigned.
- SN-38 [extracellular space] ⇌ SN-38 [periplasm]. SN-38 diffusion extracellular to periplasm, no gene assigned.
- sulfate [extracellular space] ⇌ sulfate [periplasm]. sulfate diffusion extracellular to periplasm, no gene assigned.
- H+ [periplasm] + sulfate [periplasm] ⇌ H+ [cytosol] + sulfate [cytosol]. sulfate transport in via proton symport, periplasmatic, no gene assigned.
- ATP [cytosol] + H2O [cytosol] + sulfate [periplasm] → ADP [cytosol] + H+ [cytosol] + phosphate [cytosol] + sulfate [cytosol]. sulfate transport via ABC system, periplasmatic (EC 3.6.3.25), no gene assigned.
- Spermidine [extracellular space] ⇌ Spermidine [periplasm]. Spermidine diffusion extracellular to periplasm, no gene assigned.
- ATP [cytosol] + H2O [cytosol] + Spermidine [periplasm] → ADP [cytosol] + H+ [cytosol] + phosphate [cytosol] + Spermidine [cytosol]. spermidine transport via ABC system, periplasmatic (EC 3.6.3.31), no gene assigned.
- Sulfinpyrazone Glucuronide [extracellular space] ⇌ Sulfinpyrazone Glucuronide [periplasm]. Sulfinpyrazone Glucuronide diffusion extracellular to periplasm, no gene assigned.
- H+ [periplasm] + Sulfinpyrazone Glucuronide [periplasm] → H+ [cytosol] + Sulfinpyrazone Glucuronide [cytosol]. Glucuronate transport in via proton symport Sulfinpyrazone Glucuronide, periplasmatic, no gene assigned.
- Sulfinpyrazone Sulfone Glucuronide [extracellular space] ⇌ Sulfinpyrazone Sulfone Glucuronide [periplasm]. Sulfinpyrazone Sulfone Glucuronide diffusion extracellular to periplasm, no gene assigned.
- H+ [periplasm] + Sulfinpyrazone Sulfone Glucuronide [periplasm] → H+ [cytosol] + Sulfinpyrazone Sulfone Glucuronide [cytosol]. Glucuronate transport in via proton symport Sulfinpyrazone Sulfone Glucuronide, periplasmatic, no gene assigned.
- Sulfinpyrazone Sulfone [cytosol] → Sulfinpyrazone Sulfone [periplasm]. beta-glucuronidase reaction product export Sulfinpyrazone Sulfone, periplasmatic, no gene assigned.
- Sulfinpyrazone Sulfone [extracellular space] ⇌ Sulfinpyrazone Sulfone [periplasm]. Sulfinpyrazone Sulfone diffusion extracellular to periplasm, no gene assigned.
- Sulfinpyrazone [cytosol] → Sulfinpyrazone [periplasm]. beta-glucuronidase reaction product export Sulfinpyrazone, periplasmatic, no gene assigned.
- Sulfinpyrazone [extracellular space] ⇌ Sulfinpyrazone [periplasm]. Sulfinpyrazone diffusion extracellular to periplasm, no gene assigned.
- Sitagliptin M3 (Ether Glucuronide Conjugate Of A Hydroxylated Derivative) [extracellular space] ⇌ Sitagliptin M3 (Ether Glucuronide Conjugate Of A Hydroxylated Derivative) [periplasm]. Sitagliptin M3 (Ether Glucuronide Conjugate Of A Hydroxylated Derivative) diffusion extracellular to periplasm, no gene assigned.
- H+ [periplasm] + Sitagliptin M3 (Ether Glucuronide Conjugate Of A Hydroxylated Derivative) [periplasm] → H+ [cytosol] + Sitagliptin M3 (Ether Glucuronide Conjugate Of A Hydroxylated Derivative) [cytosol]. Glucuronate transport in via proton symport Sitagliptin M3 (Ether Glucuronide Conjugate Of A Hydroxylated Derivative), periplasm... <Preview truncated at 128 characters>, no gene assigned.
- Sitagliptin M4 (N-Carbomyl Glucuronide Conjugate) [extracellular space] ⇌ Sitagliptin M4 (N-Carbomyl Glucuronide Conjugate) [periplasm]. Sitagliptin M4 (N-Carbomyl Glucuronide Conjugate) diffusion extracellular to periplasm, no gene assigned.
- H+ [periplasm] + Sitagliptin M4 (N-Carbomyl Glucuronide Conjugate) [periplasm] → H+ [cytosol] + Sitagliptin M4 (N-Carbomyl Glucuronide Conjugate) [cytosol]. Glucuronate transport in via proton symport Sitagliptin M4 (N-Carbomyl Glucuronide Conjugate), periplasmatic, no gene assigned.
- Sitagliptin [cytosol] → Sitagliptin [periplasm]. beta-glucuronidase reaction product export Sitagliptin, periplasmatic, no gene assigned.
- Sitagliptin [extracellular space] ⇌ Sitagliptin [periplasm]. Sitagliptin diffusion extracellular to periplasm, no gene assigned.
- Stachyose [extracellular space] ⇌ Stachyose [periplasm]. Stachyose diffusion extracellular to periplasm, no gene assigned.
- ATP [cytosol] + H2O [cytosol] + Stachyose [periplasm] → ADP [cytosol] + H+ [cytosol] + phosphate [cytosol] + Stachyose [cytosol]. stachyose transport via ABC system (import), periplasmatic, no gene assigned.
- Sucrose [extracellular space] ⇌ Sucrose [periplasm]. Sucrose diffusion extracellular to periplasm, no gene assigned.
- Phosphoenolpyruvate [cytosol] + Sucrose [periplasm] → Pyruvate [cytosol] + Sucrose 6-phosphate [cytosol]. sucrose transport via PEP:Pyr PTS, periplasmatic, no gene assigned.
- sulfoacetate [extracellular space] ⇌ sulfoacetate [periplasm]. sulfoacetate diffusion extracellular to periplasm, no gene assigned.
- ATP [cytosol] + H2O [cytosol] + sulfoacetate [periplasm] → ADP [cytosol] + H+ [cytosol] + phosphate [cytosol] + sulfoacetate [cytosol]. sulfoacetate transport via ABC system, periplasmatic, no gene assigned.
- S-4-Hydroxywarfarin Glucuronate [extracellular space] ⇌ S-4-Hydroxywarfarin Glucuronate [periplasm]. S-4-Hydroxywarfarin Glucuronate diffusion extracellular to periplasm, no gene assigned.
- S-4-Hydroxywarfarin Glucuronate [periplasm] + H+ [periplasm] → S-4-Hydroxywarfarin Glucuronate [cytosol] + H+ [cytosol]. Glucuronate transport in via proton symport S-4-Hydroxywarfarin Glucuronate, periplasmatic, no gene assigned.
- S-4-Hydroxywarfarin [cytosol] → S-4-Hydroxywarfarin [periplasm]. beta-glucuronidase reaction product export S-4-Hydroxywarfarin, periplasmatic, no gene assigned.
- S-4-Hydroxywarfarin [extracellular space] ⇌ S-4-Hydroxywarfarin [periplasm]. S-4-Hydroxywarfarin diffusion extracellular to periplasm, no gene assigned.
- S-6-Hydroxywarfarin Glucuronate [extracellular space] ⇌ S-6-Hydroxywarfarin Glucuronate [periplasm]. S-6-Hydroxywarfarin Glucuronate diffusion extracellular to periplasm, no gene assigned.
- S-6-Hydroxywarfarin Glucuronate [periplasm] + H+ [periplasm] → S-6-Hydroxywarfarin Glucuronate [cytosol] + H+ [cytosol]. Glucuronate transport in via proton symport S-6-Hydroxywarfarin Glucuronate, periplasmatic, no gene assigned.
- S-6-Hydroxywarfarin [cytosol] → S-6-Hydroxywarfarin [periplasm]. beta-glucuronidase reaction product export S-6-Hydroxywarfarin, periplasmatic, no gene assigned.
- S-6-Hydroxywarfarin [extracellular space] ⇌ S-6-Hydroxywarfarin [periplasm]. S-6-Hydroxywarfarin diffusion extracellular to periplasm, no gene assigned.
- D-Tagaturonate [extracellular space] ⇌ D-Tagaturonate [periplasm]. D-Tagaturonate diffusion extracellular to periplasm, no gene assigned.
- ATP [cytosol] + H2O [cytosol] + D-Tagaturonate [periplasm] → ADP [cytosol] + H+ [cytosol] + phosphate [cytosol] + D-Tagaturonate [cytosol]. D-Tagaturonate transport via ABC system, periplasmatic, no gene assigned.
- N-(2-Methyl-3-Chlorophenyl)-Anthranilic Acid [extracellular space] ⇌ N-(2-Methyl-3-Chlorophenyl)-Anthranilic Acid [periplasm]. N-(2-Methyl-3-Chlorophenyl)-Anthranilic Acid diffusion extracellular to periplasm, no gene assigned.
- H+ [periplasm] + N-(2-Methyl-3-Chlorophenyl)-Anthranilic Acid [periplasm] → H+ [cytosol] + N-(2-Methyl-3-Chlorophenyl)-Anthranilic Acid [cytosol]. Glucuronate transport in via proton symport N-(2-Methyl-3-Chlorophenyl)-Anthranilic Acid, periplasmatic, no gene assigned.
- Taurine [extracellular space] ⇌ Taurine [periplasm]. Taurine diffusion extracellular to periplasm, no gene assigned.
- ATP [cytosol] + H2O [cytosol] + Taurine [periplasm] → ADP [cytosol] + H+ [cytosol] + phosphate [cytosol] + Taurine [cytosol]. taurine transport via ABC system, periplasmatic (EC 3.6.3.36), no gene assigned.
- taurocholate [extracellular space] ⇌ taurocholate [periplasm]. Taurocholate diffusion extracellular to periplasm, no gene assigned.
- taurochenodeoxycholate [extracellular space] ⇌ taurochenodeoxycholate [periplasm]. taurochenodeoxycholate diffusion extracellular to periplasm, no gene assigned.
- Taurodeoxycholic acid [extracellular space] ⇌ Taurodeoxycholic acid [periplasm]. Taurodeoxycholic acid diffusion extracellular to periplasm, no gene assigned.
- Troglitazone Glucuronide [extracellular space] ⇌ Troglitazone Glucuronide [periplasm]. Troglitazone Glucuronide diffusion extracellular to periplasm, no gene assigned.
- H+ [periplasm] + Troglitazone Glucuronide [periplasm] → H+ [cytosol] + Troglitazone Glucuronide [cytosol]. Glucuronate transport in via proton symport Troglitazone Glucuronide, periplasmatic, no gene assigned.
- Troglitazone [cytosol] → Troglitazone [periplasm]. beta-glucuronidase reaction product export Troglitazone, periplasmatic, no gene assigned.
- Troglitazone [extracellular space] ⇌ Troglitazone [periplasm]. Troglitazone diffusion extracellular to periplasm, no gene assigned.
- 5,6,7,8-Tetrahydrofolate [cytosol] → 5,6,7,8-Tetrahydrofolate [periplasm]. Tetrahydrofolate secretion, periplasmatic, no gene assigned.
- 5,6,7,8-Tetrahydrofolate [extracellular space] ⇌ 5,6,7,8-Tetrahydrofolate [periplasm]. 5,6,7,8-Tetrahydrofolate diffusion extracellular to periplasm, no gene assigned.
- Thiamin [extracellular space] ⇌ Thiamin [periplasm]. Thiamin diffusion extracellular to periplasm, no gene assigned.
- ATP [cytosol] + H2O [cytosol] + Thiamin [periplasm] → ADP [cytosol] + H+ [cytosol] + phosphate [cytosol] + Thiamin [cytosol]. thiamine transport via ABC system, periplasmatic, no gene assigned.
- H+ [cytosol] + Thiamin [periplasm] ⇌ H+ [periplasm] + Thiamin [cytosol]. Thiamine Transport in via Proton Antiport, periplasmatic, no gene assigned.
- L-threonine [extracellular space] ⇌ L-threonine [periplasm]. L-threonine diffusion extracellular to periplasm, no gene assigned.
- H+ [periplasm] + L-threonine [periplasm] ⇌ H+ [cytosol] + L-threonine [cytosol]. L-threonine reversible transport via proton symport, periplasmatic, no gene assigned.
- thiomethyl-sulphoxide-conjugate-acetaminophen [cytosol] → thiomethyl-sulphoxide-conjugate-acetaminophen [periplasm]. beta-glucuronidase reaction product export thiomethyl-sulphoxide-conjugate-acetaminophen, periplasmatic, no gene assigned.
- thiomethyl-sulphoxide-conjugate-acetaminophen [extracellular space] ⇌ thiomethyl-sulphoxide-conjugate-acetaminophen [periplasm]. thiomethyl-sulphoxide-conjugate-acetaminophen diffusion extracellular to periplasm, no gene assigned.
- Thymidine [extracellular space] ⇌ Thymidine [periplasm]. Thymidine diffusion extracellular to periplasm, no gene assigned.
- H+ [periplasm] + Thymidine [periplasm] ⇌ H+ [cytosol] + Thymidine [cytosol]. Thymidine Transport in via Proton Symport Reversible, periplasmatic, no gene assigned.
- Tolfenamic Acid 1A [cytosol] → Tolfenamic Acid 1A [periplasm]. beta-glucuronidase reaction product export Tolfenamic Acid 1A, periplasmatic, no gene assigned.
- Tolfenamic Acid 1A [extracellular space] ⇌ Tolfenamic Acid 1A [periplasm]. Tolfenamic Acid 1A diffusion extracellular to periplasm, no gene assigned.
- Tolfenamic Acid 1B [cytosol] → Tolfenamic Acid 1B [periplasm]. beta-glucuronidase reaction product export Tolfenamic Acid 1B, periplasmatic, no gene assigned.
- Tolfenamic Acid 1B [extracellular space] ⇌ Tolfenamic Acid 1B [periplasm]. Tolfenamic Acid 1B diffusion extracellular to periplasm, no gene assigned.
- Tolfenamic Acid 1X [cytosol] → Tolfenamic Acid 1X [periplasm]. beta-glucuronidase reaction product export Tolfenamic Acid 1X, periplasmatic, no gene assigned.
- Tolfenamic Acid 1X [extracellular space] ⇌ Tolfenamic Acid 1X [periplasm]. Tolfenamic Acid 1X diffusion extracellular to periplasm, no gene assigned.
- Tolfenamic Acid 2A [cytosol] → Tolfenamic Acid 2A [periplasm]. beta-glucuronidase reaction product export Tolfenamic Acid 2A, periplasmatic, no gene assigned.
- Tolfenamic Acid 2A [extracellular space] ⇌ Tolfenamic Acid 2A [periplasm]. Tolfenamic Acid 2A diffusion extracellular to periplasm, no gene assigned.
- Tolfenamic Acid 2 [cytosol] → Tolfenamic Acid 2 [periplasm]. beta-glucuronidase reaction product export Tolfenamic Acid 2, periplasmatic, no gene assigned.
- Tolfenamic Acid 2 [extracellular space] ⇌ Tolfenamic Acid 2 [periplasm]. Tolfenamic Acid 2 diffusion extracellular to periplasm, no gene assigned.
- Tolfenamic Acid 3 [cytosol] → Tolfenamic Acid 3 [periplasm]. beta-glucuronidase reaction product export Tolfenamic Acid 3, periplasmatic, no gene assigned.
- Tolfenamic Acid 3 [extracellular space] ⇌ Tolfenamic Acid 3 [periplasm]. Tolfenamic Acid 3 diffusion extracellular to periplasm, no gene assigned.
- Tolfenamic Acid 4 [cytosol] → Tolfenamic Acid 4 [periplasm]. beta-glucuronidase reaction product export Tolfenamic Acid 4, periplasmatic, no gene assigned.
- Tolfenamic Acid 4 [extracellular space] ⇌ Tolfenamic Acid 4 [periplasm]. Tolfenamic Acid 4 diffusion extracellular to periplasm, no gene assigned.
- N-(2-Hydroxymethyl-3-Chlorophenyl)-Anthranilic Acid [extracellular space] ⇌ N-(2-Hydroxymethyl-3-Chlorophenyl)-Anthranilic Acid [periplasm]. N-(2-Hydroxymethyl-3-Chlorophenyl)-Anthranilic Acid  diffusion extracellular to periplasm, no gene assigned.
- H+ [periplasm] + N-(2-Hydroxymethyl-3-Chlorophenyl)-Anthranilic Acid [periplasm] → H+ [cytosol] + N-(2-Hydroxymethyl-3-Chlorophenyl)-Anthranilic Acid [cytosol]. Glucuronate transport in via proton symport N-(2-Hydroxymethyl-3-Chlorophenyl)-Anthranilic Acid, periplasmatic, no gene assigned.
- N-(2-Hydroxymethyl-3-Chloro-4-Hydroxyphenyl)-Anthranilic Acid [extracellular space] ⇌ N-(2-Hydroxymethyl-3-Chloro-4-Hydroxyphenyl)-Anthranilic Acid [periplasm]. N-(2-Hydroxymethyl-3-Chloro-4-Hydroxyphenyl)-Anthranilic Acid  diffusion extracellular to periplasm, no gene assigned.
- H+ [periplasm] + N-(2-Hydroxymethyl-3-Chloro-4-Hydroxyphenyl)-Anthranilic Acid [periplasm] → H+ [cytosol] + N-(2-Hydroxymethyl-3-Chloro-4-Hydroxyphenyl)-Anthranilic Acid [cytosol]. Glucuronate transport in via proton symport N-(2-Hydroxymethyl-3-Chloro-4-Hydroxyphenyl)-Anthranilic Acid, periplasmatic, no gene assigned.
- N-(2-Formyl-3-Chlorophenyl) Anthranilic Acid [extracellular space] ⇌ N-(2-Formyl-3-Chlorophenyl) Anthranilic Acid [periplasm]. N-(2-Formyl-3-Chlorophenyl) Anthranilic Acid  diffusion extracellular to periplasm, no gene assigned.
- H+ [periplasm] + N-(2-Formyl-3-Chlorophenyl) Anthranilic Acid [periplasm] → H+ [cytosol] + N-(2-Formyl-3-Chlorophenyl) Anthranilic Acid [cytosol]. Glucuronate transport in via proton symport N-(2-Formyl-3-Chlorophenyl) Anthranilic Acid, periplasmatic, no gene assigned.
- Tolfenamic Acid M4A [extracellular space] ⇌ Tolfenamic Acid M4A [periplasm]. Tolfenamic Acid M4A diffusion extracellular to periplasm, no gene assigned.
- H+ [periplasm] + Tolfenamic Acid M4A [periplasm] → H+ [cytosol] + Tolfenamic Acid M4A [cytosol]. Glucuronate transport in via proton symport Tolfenamic Acid M4A, periplasmatic, no gene assigned.
- N-(2-Methyl-3- Chloro-4-Hydroxyphenyl)-Anthranilic Acid [extracellular space] ⇌ N-(2-Methyl-3- Chloro-4-Hydroxyphenyl)-Anthranilic Acid [periplasm]. N-(2-Methyl-3- Chloro-4-Hydroxyphenyl)-Anthranilic Acid  diffusion extracellular to periplasm, no gene assigned.
- H+ [periplasm] + N-(2-Methyl-3- Chloro-4-Hydroxyphenyl)-Anthranilic Acid [periplasm] → H+ [cytosol] + N-(2-Methyl-3- Chloro-4-Hydroxyphenyl)-Anthranilic Acid [cytosol]. Glucuronate transport in via proton symport N-(2-Methyl-3- Chloro-4-Hydroxyphenyl)-Anthranilic Acid, periplasmatic, no gene assigned.
- Tolfenamic Acid M5A [extracellular space] ⇌ Tolfenamic Acid M5A [periplasm]. Tolfenamic Acid M5A diffusion extracellular to periplasm, no gene assigned.
- H+ [periplasm] + Tolfenamic Acid M5A [periplasm] → H+ [cytosol] + Tolfenamic Acid M5A [cytosol]. Glucuronate transport in via proton symport Tolfenamic Acid M5A, periplasmatic, no gene assigned.
- Tolfenamic Acid M5B [extracellular space] ⇌ Tolfenamic Acid M5B [periplasm]. Tolfenamic Acid M5B diffusion extracellular to periplasm, no gene assigned.
- H+ [periplasm] + Tolfenamic Acid M5B [periplasm] → H+ [cytosol] + Tolfenamic Acid M5B [cytosol]. Glucuronate transport in via proton symport Tolfenamic Acid M5B, periplasmatic, no gene assigned.
- N-(2-Methyl-3-Chloro-5-Hydroxyphenyl)-Anthranilic Acid [extracellular space] ⇌ N-(2-Methyl-3-Chloro-5-Hydroxyphenyl)-Anthranilic Acid [periplasm]. N-(2-Methyl-3-Chloro-5-Hydroxyphenyl)-Anthranilic Acid  diffusion extracellular to periplasm, no gene assigned.
- H+ [periplasm] + N-(2-Methyl-3-Chloro-5-Hydroxyphenyl)-Anthranilic Acid [periplasm] → H+ [cytosol] + N-(2-Methyl-3-Chloro-5-Hydroxyphenyl)-Anthranilic Acid [cytosol]. Glucuronate transport in via proton symport N-(2-Methyl-3-Chloro-5-Hydroxyphenyl)-Anthranilic Acid, periplasmatic, no gene assigned.
- N-(2-Methyl-3-Chloro-5-Hydroxyphenyl)-Anthranilic Acid [cytosol] → N-(2-Methyl-3-Chloro-5-Hydroxyphenyl)-Anthranilic Acid [periplasm]. beta-glucuronidase reaction product export N-(2-Methyl-3-Chloro-5-Hydroxyphenyl)-Anthranilic Acid, periplasmatic, no gene assigned.
- N-(2-Carboxy-3-Chlorophenyl)-Anthranilic Acid [extracellular space] ⇌ N-(2-Carboxy-3-Chlorophenyl)-Anthranilic Acid [periplasm]. N-(2-Carboxy-3-Chlorophenyl)-Anthranilic Acid  diffusion extracellular to periplasm, no gene assigned.
- H+ [periplasm] + N-(2-Carboxy-3-Chlorophenyl)-Anthranilic Acid [periplasm] → H+ [cytosol] + N-(2-Carboxy-3-Chlorophenyl)-Anthranilic Acid [cytosol]. Glucuronate transport in via proton symport N-(2-Carboxy-3-Chlorophenyl)-Anthranilic Acid, periplasmatic, no gene assigned.
- N-(2-Methyl-3-Chloro-4-Metoxyphenyl)-Anthranilic Acid [extracellular space] ⇌ N-(2-Methyl-3-Chloro-4-Metoxyphenyl)-Anthranilic Acid [periplasm]. N-(2-Methyl-3-Chloro-4-Metoxyphenyl)-Anthranilic Acid  diffusion extracellular to periplasm, no gene assigned.
- H+ [periplasm] + N-(2-Methyl-3-Chloro-4-Metoxyphenyl)-Anthranilic Acid [periplasm] → H+ [cytosol] + N-(2-Methyl-3-Chloro-4-Metoxyphenyl)-Anthranilic Acid [cytosol]. Glucuronate transport in via proton symport N-(2-Methyl-3-Chloro-4-Metoxyphenyl)-Anthranilic Acid, periplasmatic, no gene assigned.
- Tolfenamic Acid [cytosol] → Tolfenamic Acid [periplasm]. beta-glucuronidase reaction product export Tolfenamic Acid, periplasmatic, no gene assigned.
- Tolfenamic Acid [extracellular space] ⇌ Tolfenamic Acid [periplasm]. Tolfenamic Acid diffusion extracellular to periplasm, no gene assigned.
- Telmisartan Glucuronide [extracellular space] ⇌ Telmisartan Glucuronide [periplasm]. Telmisartan Glucuronide diffusion extracellular to periplasm, no gene assigned.
- H+ [periplasm] + Telmisartan Glucuronide [periplasm] → H+ [cytosol] + Telmisartan Glucuronide [cytosol]. Glucuronate transport in via proton symport Telmisartan Glucuronide, periplasmatic, no gene assigned.
- Telmisartan [cytosol] → Telmisartan [periplasm]. beta-glucuronidase reaction product export Telmisartan, periplasmatic, no gene assigned.
- Telmisartan [extracellular space] ⇌ Telmisartan [periplasm]. Telmisartan diffusion extracellular to periplasm, no gene assigned.
- thiomethyl-conjugate-acetaminophen [cytosol] → thiomethyl-conjugate-acetaminophen [periplasm]. beta-glucuronidase reaction product export thiomethyl-conjugate-acetaminophen, periplasmatic, no gene assigned.
- thiomethyl-conjugate-acetaminophen [extracellular space] ⇌ thiomethyl-conjugate-acetaminophen [periplasm]. thiomethyl-conjugate-acetaminophen diffusion extracellular to periplasm, no gene assigned.
- Trimethylamine N-oxide [extracellular space] ⇌ Trimethylamine N-oxide [periplasm]. Trimethylamine N-oxide diffusion extracellular to periplasm, no gene assigned.
- trimethylamine [extracellular space] ⇌ trimethylamine [periplasm]. trimethylamine diffusion extracellular to periplasm, no gene assigned.
- Tolcapone N-Acetyl Amino Glucuronide [extracellular space] ⇌ Tolcapone N-Acetyl Amino Glucuronide [periplasm]. Tolcapone N-Acetyl Amino Glucuronide diffusion extracellular to periplasm, no gene assigned.
- H+ [periplasm] + Tolcapone N-Acetyl Amino Glucuronide [periplasm] → H+ [cytosol] + Tolcapone N-Acetyl Amino Glucuronide [cytosol]. Glucuronate transport in via proton symport Tolcapone N-Acetyl Amino Glucuronide, periplasmatic, no gene assigned.
- Tolcapone N-Acetyl Amino Metabolite [cytosol] → Tolcapone N-Acetyl Amino Metabolite [periplasm]. beta-glucuronidase reaction product export Tolcapone N-Acetyl Amino Metabolite, periplasmatic, no gene assigned.
- Tolcapone N-Acetyl Amino Metabolite [extracellular space] ⇌ Tolcapone N-Acetyl Amino Metabolite [periplasm]. Tolcapone N-Acetyl Amino Metabolite diffusion extracellular to periplasm, no gene assigned.
- Tolcapone Amine Glucuronide [extracellular space] ⇌ Tolcapone Amine Glucuronide [periplasm]. Tolcapone Amine Glucuronide diffusion extracellular to periplasm, no gene assigned.
- H+ [periplasm] + Tolcapone Amine Glucuronide [periplasm] → H+ [cytosol] + Tolcapone Amine Glucuronide [cytosol]. Glucuronate transport in via proton symport Tolcapone Amine Glucuronide, periplasmatic, no gene assigned.
- Tolcapone Amine Derivative [cytosol] → Tolcapone Amine Derivative [periplasm]. beta-glucuronidase reaction product export Tolcapone Amine Derivative, periplasmatic, no gene assigned.
- Tolcapone Amine Derivative [extracellular space] ⇌ Tolcapone Amine Derivative [periplasm]. Tolcapone Amine Derivative diffusion extracellular to periplasm, no gene assigned.
- Tolcapone 3-Beta-D-Glucuronide [extracellular space] ⇌ Tolcapone 3-Beta-D-Glucuronide [periplasm]. Tolcapone 3-Beta-D-Glucuronide diffusion extracellular to periplasm, no gene assigned.
- H+ [periplasm] + Tolcapone 3-Beta-D-Glucuronide [periplasm] → H+ [cytosol] + Tolcapone 3-Beta-D-Glucuronide [cytosol]. Glucuronate transport in via proton symport Tolcapone 3-Beta-D-Glucuronide, periplasmatic, no gene assigned.
- Tolcapone [cytosol] → Tolcapone [periplasm]. beta-glucuronidase reaction product export Tolcapone?Ñ?è, periplasmatic, no gene assigned.
- Tolcapone [extracellular space] ⇌ Tolcapone [periplasm]. Tolcapone?Ñ?è diffusion extracellular to periplasm, no gene assigned.
- Tempol Hydroxylamine [cytosol] → Tempol Hydroxylamine [periplasm]. beta-glucuronidase reaction product export Tempol Hydroxylamine, periplasmatic, no gene assigned.
- Tempol Hydroxylamine [extracellular space] ⇌ Tempol Hydroxylamine [periplasm]. Tempol Hydroxylamine diffusion extracellular to periplasm, no gene assigned.
- Tempol 1-O-Glucuronide And 4-O-Glucoside [extracellular space] ⇌ Tempol 1-O-Glucuronide And 4-O-Glucoside [periplasm]. Tempol 1-O-Glucuronide And 4-O-Glucoside diffusion extracellular to periplasm, no gene assigned.
- H+ [periplasm] + Tempol 1-O-Glucuronide And 4-O-Glucoside [periplasm] → H+ [cytosol] + Tempol 1-O-Glucuronide And 4-O-Glucoside [cytosol]. Glucuronate transport in via proton symport Tempol 1-O-Glucuronide And 4-O-Glucoside, periplasmatic, no gene assigned.
- Tempol 4-O-Glucuronide [extracellular space] ⇌ Tempol 4-O-Glucuronide [periplasm]. Tempol 4-O-Glucuronide diffusion extracellular to periplasm, no gene assigned.
- H+ [periplasm] + Tempol 4-O-Glucuronide [periplasm] → H+ [cytosol] + Tempol 4-O-Glucuronide [cytosol]. Glucuronate transport in via proton symport Tempol 4-O-Glucuronide, periplasmatic, no gene assigned.
- Tempol 4-O-Glucoside [cytosol] → Tempol 4-O-Glucoside [periplasm]. beta-glucuronidase reaction product export Tempol 4-O-Glucoside, periplasmatic, no gene assigned.
- Tempol 4-O-Glucoside [extracellular space] ⇌ Tempol 4-O-Glucoside [periplasm]. Tempol 4-O-Glucoside diffusion extracellular to periplasm, no gene assigned.
- Trehalose [extracellular space] ⇌ Trehalose [periplasm]. Trehalose diffusion extracellular to periplasm, no gene assigned.
- Phosphoenolpyruvate [cytosol] + Trehalose [periplasm] → Pyruvate [cytosol] + alpha,alpha-Trehalose 6-phosphate [cytosol]. trehalose transport via PEP:Pyr PTS, periplasmatic (EC 2.7.1.69), no gene assigned.
- L-tryptophan [extracellular space] ⇌ L-tryptophan [periplasm]. L-tryptophan diffusion extracellular to periplasm, no gene assigned.
- H+ [periplasm] + L-tryptophan [periplasm] ⇌ H+ [cytosol] + L-tryptophan [cytosol]. L-tryptophan reversible transport via proton symport, periplasmatic, no gene assigned.
- thiomethyl-sulphoxide-acetaminophen-glucuronide [extracellular space] ⇌ thiomethyl-sulphoxide-acetaminophen-glucuronide [periplasm]. thiomethyl-sulphoxide-acetaminophen-glucuronide diffusion extracellular to periplasm, no gene assigned.
- H+ [periplasm] + thiomethyl-sulphoxide-acetaminophen-glucuronide [periplasm] → H+ [cytosol] + thiomethyl-sulphoxide-acetaminophen-glucuronide [cytosol]. Glucuronate transport in via proton symport thiomethyl-sulphoxide-acetaminophen-glucuronide, periplasmatic, no gene assigned.
- thiosulfate(2-) [extracellular space] ⇌ thiosulfate(2-) [periplasm]. thiosulfate(2-) diffusion extracellular to periplasm, no gene assigned.
- ATP [cytosol] + H2O [cytosol] + thiosulfate(2-) [periplasm] → ADP [cytosol] + H+ [cytosol] + phosphate [cytosol] + thiosulfate(2-) [cytosol]. thiosulfate transport via ABC system, periplasmatic (EC 3.6.3.25), no gene assigned.
- tetradecanoate (n-C14:0) [extracellular space] ⇌ tetradecanoate (n-C14:0) [periplasm]. tetradecanoate (n-C14:0) diffusion extracellular to periplasm, no gene assigned.
- H+ [periplasm] + tetradecanoate (n-C14:0) [periplasm] → H+ [cytosol] + tetradecanoate (n-C14:0) [cytosol]. Tetradecanoate transport via proton symport, periplasmatic, no gene assigned.
- L-tyrosine [extracellular space] ⇌ L-tyrosine [periplasm]. L-tyrosine diffusion extracellular to periplasm, no gene assigned.
- H+ [periplasm] + L-tyrosine [periplasm] ⇌ H+ [cytosol] + L-tyrosine [cytosol]. L-tyrosine reversible transport via proton symport, periplasmatic, no gene assigned.
- uracil [extracellular space] ⇌ uracil [periplasm]. uracil diffusion extracellular to periplasm, no gene assigned.
- H+ [periplasm] + uracil [periplasm] → H+ [cytosol] + uracil [cytosol]. uracil transport in via proton symport, periplasmatic, no gene assigned.
- Uridine [extracellular space] ⇌ Uridine [periplasm]. Uridine diffusion extracellular to periplasm, no gene assigned.
- H+ [periplasm] + Uridine [periplasm] ⇌ H+ [cytosol] + Uridine [cytosol]. Uridine Transport in via Proton Symport Reversible, periplasmatic, no gene assigned.
- L-valine [extracellular space] ⇌ L-valine [periplasm]. L-valine diffusion extracellular to periplasm, no gene assigned.
- ATP [cytosol] + H2O [cytosol] + L-valine [periplasm] → ADP [cytosol] + H+ [cytosol] + phosphate [cytosol] + L-valine [cytosol]. L-valine transport via ABC system, periplasmatic, no gene assigned.
- H+ [periplasm] + L-valine [periplasm] ⇌ H+ [cytosol] + L-valine [cytosol]. L-valine reversible transport via proton symport, periplasmatic, no gene assigned.
- Xanthine [extracellular space] ⇌ Xanthine [periplasm]. Xanthine diffusion extracellular to periplasm, no gene assigned.
- H+ [periplasm] + Xanthine [periplasm] → H+ [cytosol] + Xanthine [cytosol]. xanthine transport in via proton symport, periplasmatic, no gene assigned.
- xanthosine [extracellular space] ⇌ xanthosine [periplasm]. xanthosine diffusion extracellular to periplasm, no gene assigned.
- H+ [periplasm] + xanthosine [periplasm] ⇌ H+ [cytosol] + xanthosine [cytosol]. Xanthosine transport via proton symport (periplasm), periplasmatic, no gene assigned.
- aldehydo-D-xylose [extracellular space] ⇌ aldehydo-D-xylose [periplasm]. aldehydo-D-xylose diffusion extracellular to periplasm, no gene assigned.
- ATP [cytosol] + H2O [cytosol] + aldehydo-D-xylose [periplasm] → ADP [cytosol] + H+ [cytosol] + phosphate [cytosol] + aldehydo-D-xylose [cytosol]. D-xylose transport via ABC system, periplasmatic, no gene assigned.
- aldehydo-D-xylose [periplasm] ⇌ aldehydo-D-xylose [cytosol]. D-Xylose Reversible Transport, periplasmatic, no gene assigned.
- Zinc [extracellular space] ⇌ Zinc [periplasm]. Zinc diffusion extracellular to periplasm, no gene assigned.
- ATP [cytosol] + H2O [cytosol] + Zinc [periplasm] → ADP [cytosol] + H+ [cytosol] + phosphate [cytosol] + Zinc [cytosol]. zinc transport via ABC system, periplasmatic (EC 3.6.3.5), no gene assigned.

Subsystem: Transport, periplasmatic